One subsystem of 1916225.0 (lanl/friendlyNets), a genome-scale metabolic model of Candidatus Gastranaerophilales bacterium HUM_12: 11 reactions and 2 genes.
The model file names no subsystems; reactions are grouped by the subsystem or pathway that their identifiers have in BiGG, VMH, KEGG or MetaCyc, so a group may be only a fragment of its pathway.

reaction | equation | compartment | EC | gene rule | PMID
L-Tyrosine:2-oxoglutarate aminotransferase | 2-Oxoglutarate + L-Tyrosine ⇌ p-hydroxyphenylpyruvate + L-Glutamate | cytosol | 2.6.1.1, 2.6.1.5, 2.6.1.57 | DAB03013.1 or DAB01294.1 | -
chorismate pyruvate-lyase (4-hydroxybenzoate-forming) | Chorismate → 4-Hydroxybenzoate + Pyruvate | cytosol | 4.1.3.40 | - | -
all-trans-octaprenyl-diphosphate:4-hydroxybenzoate 3-octaprenyltransferase | 4-Hydroxybenzoate + Farnesylfarnesylgeraniol → 3-Octaprenyl-4-hydroxybenzoate + PPi + H+ | cytosol | 2.5.1.-, 2.5.1.39 | - | -
Chorismate hydroxymutase | Chorismate → Isochorismate | cytosol | 5.4.4.2, 5.4.99.6 | - | -
2-succinyl-5-enolpyruvyl-6-hydroxy-3-cyclohexene-1-carboxylate synthase | 2-Oxoglutarate + H+ + Isochorismate → CO2 + 2-Succinyl-5-enolpyruvyl-6-hydroxy-3-cyclohexene-1-carboxylate | cytosol | 2.2.1.9 | - | -
2-succinyl-6-hydroxy-2,4-cyclohexadiene-1-carboxylate synthase | 2-Succinyl-5-enolpyruvyl-6-hydroxy-3-cyclohexene-1-carboxylate → SHCHC + Pyruvate | cytosol | 4.2.99.20 | - | -
(1R,6R)-6-hydroxy-2-succinylcyclohexa-2,4-diene-1-carboxylate hydrolyase (2-succinylbenzoate-forming) | SHCHC → H2O + Succinylbenzoate | cytosol | 4.2.1.113 | - | -
O-Succinylbenzoate:CoA ligase (AMP-forming) | Succinylbenzoate + ATP + CoA → PPi + AMP + H+ + Succinylbenzoyl-CoA | cytosol | 6.2.1.26 | - | -
rxn03396 | 2-Octaprenyl-6-methoxyphenol + NADPH + O2 → H2O + NADP + H+ + 2-Octaprenyl-6-methoxy-1,4-benzoquinone | cytosol | 1.14.13.- | - | -
rxn03397_c0 | 2-Octaprenyl-6-methoxy-1,4-benzoquinone + S-Adenosyl-L-methionine → 2-Octaprenyl-3-methyl-6-methoxy-1,4-benzoquinone + S-Adenosyl-homocysteine + H+ | cytosol | 2.1.1.201 | - | -
2-Octaprenyl-3-methyl-6-methoxy-1,4-benzoquinone ,NADPH2:oxygen oxidoreductase | NADPH + O2 + H+ + 2-Octaprenyl-3-methyl-6-methoxy-1,4-benzoquinone → 2-Octaprenyl-3-methyl-5-hydroxy-6-methoxy-1,4-benzoquinone + H2O + NADP | cytosol | 1.14.13.- | - | -

Genes: DAB03013.1, DAB01294.1

Subsystem: Ubiquinone and other terpenoid-quinone biosynthesis